Model Exported from COBRA Toolbox (emilpaulitz/PCM): Glycine, serine and threonine metabolism
Organism: an organism or community that the file does not name
43 reactions and 21 genes.

- Adenosine 5-triphosphate + Aspartate → Adenosine 5-diphosphate + Aspartyl-4-phosphate in the chloroplast. ATP:L-aspartate 4-phosphotransferase (EC 2.7.2.4), encoded by ATBla_1_1G37930.
- NADPH + H+, proton + Aspartyl-4-phosphate → NADP+ + Orthophosphate + Aspartate 4-semialdehyde in the chloroplast. L-Aspartate-4-semialdehyde:NADP+ oxidoreductase (phosphorylating) (reversible) (EC 1.2.1.11), no gene assigned.
- NADH + H+, proton + Aspartate 4-semialdehyde → Homoserine + NAD+ in the chloroplast. L-Homoserine:NAD+ oxidoreductase (reversible) (EC 1.1.1.3), encoded by ATBla_1_1G37930.
- Adenosine 5-triphosphate + Homoserine → Adenosine 5-diphosphate + H+, proton + O-Phosphohomoserine in the chloroplast. H-Ser kinase (EC 2.7.1.39), encoded by ATBla_1_2G17480.
- Pyruvate + H+, proton + Serine → L-Alanine + Hydroxypyruvate in the chloroplast. L-serine:pyruvate aminotransferase, no gene assigned. Evidence and GPR from Uniprot or BRENDA
- L-Alanine + Hydroxypyruvate → Pyruvate + H+, proton + Serine in the chloroplast. L-serine:pyruvate aminotransferase (reversible), no gene assigned. Evidence and GPR from Uniprot or BRENDA
- NADH + H+, proton + 3-Phosphohydroxypyruvate → 3-Phosphoglycerate + NAD+ in the chloroplast. 3-Phospho-D-glycerate:NAD+ 2-oxidoreductase (reversible) (EC 1.1.1.95), encoded by ATBla_1_1G26470.
- 3-Phosphoglycerate + NAD+ → NADH + H+, proton + 3-Phosphohydroxypyruvate in the chloroplast. 3-Phospho-D-glycerate:NAD+ 2-oxidoreductase (EC 1.1.1.95), encoded by ATBla_1_1G26470.
- NADH + H+, proton + 3-Phosphohydroxypyruvate → 3-Phosphoglycerate + NAD+ in the chloroplast. 3-Phospho-D-glycerate:NAD+ 2-oxidoreductase (reversible) (EC 1.1.1.95), encoded by ATBla_1_3G28680.
- 3-Phosphoglycerate + NAD+ → NADH + H+, proton + 3-Phosphohydroxypyruvate in the chloroplast. 3-Phospho-D-glycerate:NAD+ 2-oxidoreductase (EC 1.1.1.95), encoded by ATBla_1_3G28680.
- NADH + H+, proton + 3-Phosphohydroxypyruvate → 3-Phosphoglycerate + NAD+ in the chloroplast. 3-Phospho-D-glycerate:NAD+ 2-oxidoreductase (reversible) (EC 1.1.1.95), encoded by ATBla_1_4G41150.
- 3-Phosphoglycerate + NAD+ → NADH + H+, proton + 3-Phosphohydroxypyruvate in the chloroplast. 3-Phospho-D-glycerate:NAD+ 2-oxidoreductase (EC 1.1.1.95), encoded by ATBla_1_4G41150.
- NADH + H+, proton + Aspartate 4-semialdehyde → Homoserine + NAD+ in the chloroplast. L-Homoserine:NAD+ oxidoreductase (reversible) (EC 1.1.1.3), encoded by ATBla_1_4G26780.
- Homoserine + NAD+ → NADH + H+, proton + Aspartate 4-semialdehyde in the chloroplast. L-Homoserine:NAD+ oxidoreductase (EC 1.1.1.3), encoded by ATBla_1_1G37930.
- NADPH + H+, proton + Aspartate 4-semialdehyde → NADP+ + Homoserine in the chloroplast. L-homoserine:NADP+ oxidoreductase (reversible) (EC 1.1.1.3), encoded by ATBla_1_1G37930.
- Homoserine + NAD+ → NADH + H+, proton + Aspartate 4-semialdehyde in the chloroplast. L-Homoserine:NAD+ oxidoreductase (EC 1.1.1.3), encoded by ATBla_1_4G26780.
- NADPH + H+, proton + Aspartate 4-semialdehyde → NADP+ + Homoserine in the chloroplast. L-homoserine:NADP+ oxidoreductase (reversible) (EC 1.1.1.3), encoded by ATBla_1_4G26780.
- NADP+ + Homoserine → NADPH + H+, proton + Aspartate 4-semialdehyde in the chloroplast. L-homoserine:NADP+ oxidoreductase (EC 1.1.1.3), encoded by ATBla_1_1G37930.
- O2, oxygen + 2 H+, proton + Choline + 2 Reduced ferredoxin → 2 H2O, water + 2 Oxidized ferredoxin + Betaine aldehyde in the chloroplast. choline,reduced-ferredoxin:oxygen oxidoreductase, encoded by ATBla_1_4G36810. Imported from aragem model, gpr from Uniprot
- H2O, water + O-Phosphoserine → Orthophosphate + Serine in the chloroplast. O-phospho-L-serine phosphohydrolase (EC 3.1.3.3), encoded by ATBla_1_1G27280.
- Serine → Pyruvate + Ammonia in the chloroplast. L-serine ammonia-lyase (EC 4.3.1.19), encoded by ATBla_1_3G18820.
- Homocysteine + Serine → H2O, water + Cystathionine in the chloroplast. L-serine hydro-lyase (adding homocysteine; L-cystathionine-forming), encoded by ATBla_1_2G42960. Evidence and GPR from Uniprot or BRENDA
- H2O, water + Cystathionine → Homocysteine + Serine in the chloroplast. L-serine hydro-lyase (adding homocysteine; L-cystathionine-forming) (reversible), encoded by ATBla_1_2G42960. Evidence and GPR from Uniprot or BRENDA
- Indoleglycerol phosphate + Serine → H2O, water + L-Tryptophan + 2 H+, proton + Glyceraldehyde 3-phosphate in the chloroplast. L-serine hydro-lyase [adding 1-C-(indol-3-yl)glycerol 3-phosphate; L-tryptophan and glyceraldehyde-3-phosphate-forming] (EC 4.2.1.20), encoded by ATBla_1_3G50200 and ATBla_1_4G34000.
- H2O, water + O-Phosphohomoserine → Orthophosphate + L-Threonine in the chloroplast. O-phospho-L-homoserine phosphate-lyase (adding water;L-threonine-forming) (EC 4.2.3.1), encoded by ATBla_1_1G65010.
- L-Threonine → Glycine + Acetaldehyde in the chloroplast. L-threonine acetaldehyde-lyase (glycine-forming), no gene assigned. Evidence and GPR from Uniprot or BRENDA
- Glycine + Acetaldehyde → L-Threonine in the chloroplast. L-threonine acetaldehyde-lyase (glycine-forming) (reversible), no gene assigned. Evidence and GPR from Uniprot or BRENDA
- L-Threonine → 2-Oxobutanoate + Ammonia in the chloroplast. L-threonine ammonia-lyase (2-oxobutanoate-forming) (EC 4.3.1.19), encoded by ATBla_1_3G18820.
- H2O, water + O-Phosphohomoserine → Orthophosphate + L-Threonine in the chloroplast. O-phospho-L-homoserine phosphate-lyase (adding water;L-threonine-forming) (EC 4.2.3.1), encoded by ATBla_1_4G36760.
- Indoleglycerol phosphate + Serine → H2O, water + L-Tryptophan + 2 H+, proton + Glyceraldehyde 3-phosphate in the chloroplast. L-serine hydro-lyase [adding 1-C-(indol-3-yl)glycerol 3-phosphate; L-tryptophan and glyceraldehyde-3-phosphate-forming] (EC 4.2.1.20), encoded by ATBla_1_3G50200 and ATBla_1_5G53570.
- NADP+ + Orthophosphate + Aspartate 4-semialdehyde → NADPH + H+, proton + Aspartyl-4-phosphate in the chloroplast. L-Aspartate-4-semialdehyde:NADP+ oxidoreductase (phosphorylating) (EC 1.2.1.11), no gene assigned.
- NADP+ + Homoserine → NADPH + H+, proton + Aspartate 4-semialdehyde in the chloroplast. L-homoserine:NADP+ oxidoreductase (EC 1.1.1.3), encoded by ATBla_1_4G26780.
- Glutamate + 3-Phosphohydroxypyruvate → alpha-Ketoglutarate, 2-Oxoglutarate + O-Phosphoserine in the chloroplast. 3-Phosphoserine:2-oxoglutarate aminotransferase (reversible) (EC 2.6.1.52), encoded by ATBla_1_2G17800.
- alpha-Ketoglutarate, 2-Oxoglutarate + O-Phosphoserine → Glutamate + 3-Phosphohydroxypyruvate in the chloroplast. 3-Phosphoserine:2-oxoglutarate aminotransferase (EC 2.6.1.52), encoded by ATBla_1_2G17800.
- Glutamate + 3-Phosphohydroxypyruvate → alpha-Ketoglutarate, 2-Oxoglutarate + O-Phosphoserine in the chloroplast. 3-Phosphoserine:2-oxoglutarate aminotransferase (reversible) (EC 2.6.1.52), encoded by ATBla_1_4G42560.
- alpha-Ketoglutarate, 2-Oxoglutarate + O-Phosphoserine → Glutamate + 3-Phosphohydroxypyruvate in the chloroplast. 3-Phosphoserine:2-oxoglutarate aminotransferase (EC 2.6.1.52), encoded by ATBla_1_4G42560.
- 3-Phosphoglycerate → 2-Phosphoglycerate in the chloroplast. D-phosphoglycerate 2,3-phosphomutase (reversible) (EC 5.4.2.11), encoded by ATBla_1_1G30590.
- 2-Phosphoglycerate → 3-Phosphoglycerate in the chloroplast. D-phosphoglycerate 2,3-phosphomutase (EC 5.4.2.11), encoded by ATBla_1_1G30590.
- 3-Phosphoglycerate → 2-Phosphoglycerate in the chloroplast. D-phosphoglycerate 2,3-phosphomutase (reversible) (EC 5.4.2.11), encoded by ATBla_1_1G69920.
- 2-Phosphoglycerate → 3-Phosphoglycerate in the chloroplast. D-phosphoglycerate 2,3-phosphomutase (EC 5.4.2.11), encoded by ATBla_1_1G69920.
- Adenosine 5-triphosphate + Aspartate → Adenosine 5-diphosphate + Aspartyl-4-phosphate in the chloroplast. ATP:L-aspartate 4-phosphotransferase (EC 2.7.2.4), encoded by ATBla_1_3G11080.
- Adenosine 5-triphosphate + Aspartate → Adenosine 5-diphosphate + Aspartyl-4-phosphate in the chloroplast. ATP:L-aspartate 4-phosphotransferase (EC 2.7.2.4), encoded by ATBla_1_4G26780.
- Adenosine 5-triphosphate + Aspartate → Adenosine 5-diphosphate + Aspartyl-4-phosphate in the chloroplast. ATP:L-aspartate 4-phosphotransferase (EC 2.7.2.4), encoded by ATBla_1_5G21210.